SRR9222464.asm1 (Gibbons-Lab/2021_microbiome_course_data): Cell Envelope Biosynthesis
Organism: an organism or community that the file does not name
38 reactions and 24 genes.
The model file names no subsystems; reactions are grouped by the subsystem or pathway that their identifiers have in BiGG, VMH, KEGG or MetaCyc, so a group may be only a fragment of its pathway.

1. 3-hydroxyacyl-[acyl-carrier-protein] dehydratase (n-C8:0) (3HAD80), EC 2.3.1.-, 2.3.1.85, 2.3.1.86, 4.2.1.58, 4.2.1.59, 4.2.1.61
   (R)-3-Hydroxyoctanoyl-[acyl-carrier protein] => H2O + Trans-Oct-2-enoyl-[acyl-carrier protein]  (cytosol)
   Genes: k141_168_60
   KEGG R04537; MetaNetX MNXR94888

2. Enoyl-[acyl-carrier-protein] reductase (NADH) (n-C8:0) (EAR80x), EC 2.3.1.-
   H+ + NADH + Trans-Oct-2-enoyl-[acyl-carrier protein] => NAD+ + Octanoyl-ACP (n-C8:0ACP)  (cytosol)
   Genes: k141_168_55
   MetaNetX MNXR97867

3. Fatty-acyl-ACP hydrolase (FA80ACPHi), EC 3.1.2.21
   H2O + Octanoyl-ACP (n-C8:0ACP) => Acyl carrier protein + H+ + Octanoate (n-C8:0)  (cytosol)
   MetaNetX MNXR99125

4. Acyl-[acyl-carrier-protein] synthetase  (n-C14:1) (AACPS2), EC 6.2.1.20
   Acyl carrier protein + ATP + Tetradecenoate (n-C14:1) => AMP + Diphosphate + Cis-tetradec-7-enoyl-[acyl-carrier protein] (n-C14:1)  (cytosol)
   Genes: k141_151_61 or k141_168_51 or k141_169_52 or (k141_168_51 and k141_169_52)
   MetaNetX MNXR95141

5. Acyl-[acyl-carrier-protein] synthetase  (n-C16:1) (AACPS4)
   Acyl carrier protein + ATP + Hexadecenoate (n-C16:1) => AMP + Cis-hexadec-9-enoyl-[acyl-carrier protein] (n-C16:1) + Diphosphate  (cytosol)
   Genes: k141_151_61 or k141_168_51 or k141_169_52 or (k141_168_51 and k141_169_52)
   MetaNetX MNXR95143

6. Acyl-[acyl-carrier-protein] synthetase  (n-C12:0) (AACPS7), EC 6.2.1.
   Acyl carrier protein + ATP + Dodecanoate (n-C12:0) => AMP + Dodecanoyl-ACP (n-C12:0ACP) + Diphosphate  (cytosol)
   Genes: k141_151_61 or k141_168_51 or k141_169_52 or (k141_168_51 and k141_169_52)
   MetaNetX MNXR95146

7. Acyl-[acyl-carrier-protein] synthetase  (n-C8:0) (AACPS9), EC 6.2.1.
   Acyl carrier protein + ATP + Octanoate (n-C8:0) => AMP + Octanoyl-ACP (n-C8:0ACP) + Diphosphate  (cytosol)
   Genes: k141_151_61 or k141_168_51 or k141_169_52 or (k141_168_51 and k141_169_52)
   MetaNetX MNXR95148

8. D-alanine-D-alanine ligase (reversible) (ALAALAr), EC 6.3.2.4
   2 D-Alanine + ATP <=> ADP + D-Alanyl-D-alanine + H+ + Phosphate  (cytosol)
   Genes: k141_189_30
   Rhea 11224, 11225; KEGG R01150; MetaNetX MNXR95678

9. UDP-N-acetylmuramoyl-L-alanyl-D-glutamyl-meso-2,6-diaminopimeloyl-D-alanyl-D-alanine synthetase (UGMDDS), EC 6.3.2.10
   D-Alanyl-D-alanine + ATP + UDP-N-acetylmuramoyl-L-alanyl-D-gamma-glutamyl-meso-2,6-diaminopimelate => ADP + H+ + Phosphate + UDP-N-acetylmuramoyl-L-alanyl-D-glutamyl-meso-2,6-diaminopimeloyl-D-alanyl-D-alanine  (cytosol)
   Genes: k141_168_45
   MetaNetX MNXR105094

10. Phospho-N-acetylmuramoyl-pentapeptide-transferase (meso-2,6-diaminopimelate) (PAPPT3), EC 2.7.8.13
   Undecaprenyl phosphate + UDP-N-acetylmuramoyl-L-alanyl-D-glutamyl-meso-2,6-diaminopimeloyl-D-alanyl-D-alanine => Undecaprenyl-diphospho-N-acetylmuramoyl-L-alanyl-D-glutamyl-meso-2,6-diaminopimeloyl-D-alanyl-D-alanine + UMP  (cytosol)
   Genes: k141_131_74
   MetaNetX MNXR102373

11. UDP-N-acetylglucosamine-N-acetylmuramyl-(pentapeptide)pyrophosphoryl-undecaprenol N-acetylglucosamine transferase (UAGPT3), EC 2.4.1.227
   UDP-N-acetyl-D-glucosamine + Undecaprenyl-diphospho-N-acetylmuramoyl-L-alanyl-D-glutamyl-meso-2,6-diaminopimeloyl-D-alanyl-D-alanine => H+ + Undecaprenyl-diphospho-N-acetylmuramoyl-(N-acetylglucosamine)-L-ala-D-glu-meso-2,6-diaminopimeloyl-D-ala-D-ala + UDP  (cytosol)
   Genes: k141_168_48
   Rhea 31227, 31228; KEGG R05032, R06174; MetaNetX MNXR139325

12. Fatty-acid-CoA thioesterase (decanoate) (FACOAE100), EC 3.1.2.2
   Decanoyl-CoA (n-C10:0CoA) + H2O => CoA + Decanoate (n-C10:0) + H+  (cytosol)
   MetaNetX MNXR99127

13. Fatty-acid-CoA ligase (dodecanoate transport via vectoral Co-A coupling) (FACOAL120t2pp)
   ATP [cytosol] + CoA [cytosol] + Dodecanoate (n-C12:0) [periplasm] + H+ [periplasm] => AMP [cytosol] + Dodecanoyl-CoA (n-C12:0CoA) [cytosol] + H+ [cytosol] + Diphosphate [cytosol]
   Genes: k141_151_61 or k141_169_52
   MetaNetX MNXR99144

14. Fatty-acid-CoA ligase (tetradecanoate transport via vectoral Co-A coupling) (FACOAL140t2pp)
   ATP [cytosol] + CoA [cytosol] + H+ [periplasm] + Tetradecanoate (n-C14:0) [periplasm] => AMP [cytosol] + H+ [cytosol] + Diphosphate [cytosol] + Tetradecanoyl-CoA (n-C14:0CoA) [cytosol]
   Genes: k141_151_61 or k141_169_52
   MetaNetX MNXR99147

15. Fatty-acid-CoA ligase (tetradecenoate transport via vectoral Co-A coupling) (FACOAL141t2pp)
   ATP [cytosol] + CoA [cytosol] + H+ [periplasm] + Tetradecenoate (n-C14:1) [periplasm] => AMP [cytosol] + H+ [cytosol] + Diphosphate [cytosol] + Tetradecenoyl-CoA (n-C14:1CoA) [cytosol]
   Genes: k141_151_61 or k141_169_52
   MetaNetX MNXR99149

16. Fatty-acid-CoA thioesterase (tetradecenoate) (FACOAE141)
   H2O + Tetradecenoyl-CoA (n-C14:1CoA) => CoA + H+ + Tetradecenoate (n-C14:1)  (cytosol)
   MetaNetX MNXR99130

17. Fatty-acid-CoA ligase (hexadecanoate transport via vectoral Co-A coupling) (FACOAL160t2pp)
   ATP [cytosol] + CoA [cytosol] + H+ [periplasm] + Hexadecanoate (n-C16:0) [periplasm] => AMP [cytosol] + H+ [cytosol] + Palmitoyl-CoA (n-C16:0CoA) [cytosol] + Diphosphate [cytosol]
   Genes: k141_151_61 or k141_169_52
   Rhea 51716, 51717; MetaNetX MNXR99155

18. Fatty-acid-CoA thioesterase (hexadecanoate) (FACOAE160), EC 3.1.2.2, 3.1.2.22
   H2O + Palmitoyl-CoA (n-C16:0CoA) => CoA + H+ + Hexadecanoate (n-C16:0)  (cytosol)
   Rhea 16645, 16646; KEGG R01274; MetaNetX MNXR99131

19. Fatty-acid-CoA ligase (hexadecenoate transport via vectoral Co-A coupling) (FACOAL161t2pp)
   ATP [cytosol] + CoA [cytosol] + H+ [periplasm] + Hexadecenoate (n-C16:1) [periplasm] => AMP [cytosol] + H+ [cytosol] + Hexadecenoyl-CoA (n-C16:1CoA) [cytosol] + Diphosphate [cytosol]
   Genes: k141_151_61 or k141_169_52
   MetaNetX MNXR99158

20. Fatty-acid-CoA ligase (octadecanoate transport via vectoral Co-A coupling) (FACOAL180t2pp)
   ATP [cytosol] + CoA [cytosol] + H+ [periplasm] + Octadecanoate (n-C18:0) [periplasm] => AMP [cytosol] + H+ [cytosol] + Diphosphate [cytosol] + Stearoyl-CoA (n-C18:0CoA) [cytosol]
   Genes: k141_151_61 or k141_169_52
   Rhea 51720, 51721; MetaNetX MNXR99167

21. Fatty-acid-CoA ligase (octadecenoate transport via vectoral Co-A coupling) (FACOAL181t2pp)
   ATP [cytosol] + CoA [cytosol] + H+ [periplasm] + Octadecenoate (n-C18:1) [periplasm] => AMP [cytosol] + H+ [cytosol] + Octadecenoyl-CoA (n-C18:1CoA) [cytosol] + Diphosphate [cytosol]
   Genes: k141_151_61 or k141_169_52
   MetaNetX MNXR99173

22. Fatty-acid-CoA ligase (hexanoate transport via vectoral Co-A coupling) (FACOAL60t2pp)
   ATP [cytosol] + CoA [cytosol] + H+ [periplasm] + Hexanoate (n-C6:0) [periplasm] => AMP [cytosol] + H+ [cytosol] + Hexanoyl-CoA (n-C6:0CoA) [cytosol] + Diphosphate [cytosol]
   Genes: k141_151_61 or k141_169_52
   MetaNetX MNXR99204

23. Fatty-acid-CoA thioesterase (hexanoate) (FACOAE60)
   H2O + Hexanoyl-CoA (n-C6:0CoA) => CoA + H+ + Hexanoate (n-C6:0)  (cytosol)
   MetaNetX MNXR99139

24. Glucosamine-1-phosphate N-acetyltransferase (G1PACT), EC 2.3.1.157, 2.3.1.4
   Acetyl-CoA + D-Glucosamine 1-phosphate => N-Acetyl-D-glucosamine 1-phosphate + CoA + H+  (cytosol)
   Genes: k141_168_73
   MetaNetX MNXR99841

25. UDP-N-acetylglucosamine diphosphorylase (UAGDP), EC 2.7.7.23
   N-Acetyl-D-glucosamine 1-phosphate + H+ + UTP => Diphosphate + UDP-N-acetyl-D-glucosamine  (cytosol)
   Genes: k141_168_73
   MetaNetX MNXR105033

26. UDP-N-acetylglucosamine 1-carboxyvinyltransferase (UAGCVT), EC 2.5.1.7
   Phosphoenolpyruvate + UDP-N-acetyl-D-glucosamine => Phosphate + UDP-N-acetyl-3-O-(1-carboxyvinyl)-D-glucosamine  (cytosol)
   Genes: k141_181_41
   Rhea 18681, 18682; KEGG R00660; MetaNetX MNXR105032

27. UDP-N-acetylenolpyruvoylglucosamine reductase (UAPGR), EC 1.3.1.98
   H+ + NADPH + UDP-N-acetyl-3-O-(1-carboxyvinyl)-D-glucosamine => NADP+ + UDP-N-acetylmuramate  (cytosol)
   Genes: k141_122_10
   Rhea 12248, 12249; KEGG R03192; MetaNetX MNXR141027

28. UDP-N-acetylmuramoyl-L-alanine synthetase (UAMAS), EC 6.3.2.8
   L-Alanine + ATP + UDP-N-acetylmuramate => ADP + H+ + Phosphate + UDP-N-acetylmuramoyl-L-alanine  (cytosol)
   Genes: k141_90_30
   Rhea 23372, 23373; KEGG R03193; MetaNetX MNXR141024

29. UDP-N-acetylmuramoyl-L-alanyl-D-glutamate synthetase (UAMAGS), EC 6.3.2.9
   ATP + D-Glutamate + UDP-N-acetylmuramoyl-L-alanine => ADP + H+ + Phosphate + UDP-N-acetylmuramoyl-L-alanyl-D-glutamate  (cytosol)
   Genes: k141_131_286
   Rhea 16429, 16430; KEGG R02783; MetaNetX MNXR105038

30. UDP-N-acetylmuramoyl-L-alanyl-D-glutamyl-meso-2,6-diaminopimelate synthetase (UAAGDS), EC 6.3.2.13
   Meso-2,6-Diaminoheptanedioate + ATP + UDP-N-acetylmuramoyl-L-alanyl-D-glutamate => ADP + H+ + Phosphate + UDP-N-acetylmuramoyl-L-alanyl-D-gamma-glutamyl-meso-2,6-diaminopimelate  (cytosol)
   Genes: k141_168_45 or k141_168_50
   MetaNetX MNXR105013

31. UTP-glucose-1-phosphate uridylyltransferase (irreversible) (GALUi), EC 2.7.7.64, 2.7.7.9
   D-Glucose 1-phosphate + H+ + UTP => Diphosphate + UDPglucose  (cytosol)
   Genes: k141_169_40 or k141_30_40
   Rhea 19889, 19890; KEGG R00289; MetaNetX MNXR143121

32. Glutamine-fructose-6-phosphate transaminase (GF6PTA), EC 2.6.1.16
   D-Fructose 6-phosphate + L-Glutamine => D-Glucosamine 6-phosphate + L-Glutamate  (cytosol)
   Genes: k141_131_61
   MetaNetX MNXR100107

33. Phosphoglucosamine mutase (PGAMT), EC 5.4.2.10
   D-Glucosamine 1-phosphate <=> D-Glucosamine 6-phosphate  (cytosol)
   Genes: k141_125_27 or k141_169_22
   Rhea 23424, 23425; KEGG R02060; MetaNetX MNXR102526

34. Glutamate racemase (GLUR), EC 5.1.1.3
   D-Glutamate <=> L-Glutamate  (cytosol)
   Genes: k141_189_31
   Rhea 12813, 12814; KEGG R00260; MetaNetX MNXR100288

35. Mannose-1-phosphate guanylyltransferase (GDP) (MAN1PT2), EC 2.7.7.22
   GDP + H+ + D-Mannose 1-phosphate => GDP-D-mannose + Phosphate  (cytosol)
   Genes: k141_90_16
   Rhea 12905, 12906; KEGG R00883; MetaNetX MNXR101376

36. GDP-mannose mannosyl hydrolase (GDPMNH)
   GDP-D-mannose + H2O => GDP + H+ + D-Mannose  (cytosol)
   Rhea 28102, 28103; MetaNetX MNXR100091

37. Undecaprenyl-diphosphatase (UDCPDP)
   H2O + Undecaprenyl diphosphate => H+ + Phosphate + Undecaprenyl phosphate  (cytosol)
   Genes: k141_151_13 or k141_5_28
   Rhea 17069, 17070; MetaNetX MNXR105042

38. Undecaprenyl-diphosphatase (periplasm) (UDCPDPex)
   H2O + Undecaprenyl diphosphate => H+ + Phosphate + Undecaprenyl phosphate  (extracellular space)
   Genes: k141_5_28
   Rhea 17069, 17070; MetaNetX MNXR105042